One subsystem of AGORA2 Streptococcus agalactiae ILRI005, a genome-scale metabolic model of Streptococcus agalactiae ILRI005, version 2.01: 19 reactions and 25 genes.

1. 1-Pyrroline-4-hydroxy-2-carboxylate aminohydrolase (decyclizing), EC 3.5.4.22
   1-Pyrroline-4-hydroxy-2-carboxylate + H2O + H+ ⇌ 2,5-Dioxopentanoate + Ammonium  (cytosol)
   Genes: MSA_RS04320

2. 5-deoxyadenosine nuclosidase
   5-Deoxyadenosine + H2O → 5-deoxyribose + Adenine  (cytosol)

3. Adenosylmethionine Decarboxylase, EC 4.1.1.50
   S-Adenosyl-L-methionine + H+ → S-Adenosylmethioninamine + CO2  (cytosol)

4. L-Arginine:glycine amidinotransferase
   4-Aminobutanoate + L-arginine ⇌ 4-Guanidinobutanoate + Ornithine  (cytosol)
   Genes: MSA_RS01945 or MSA_RS09410

5. ornithine transaminase, EC 2.6.1.13
   2-Oxoglutarate + Ornithine → L-Glutamate 5-semialdehyde + L-glutamate  (cytosol)

6. Glutamate-5-semialdehyde dehydrogenase, reversible, EC 1.2.1.41
   L-Glutamate 5-phosphate + H+ + NADPH ⇌ L-Glutamate 5-semialdehyde + NADP+ + phosphate  (cytosol)
   Genes: 1309807.3.275.peg

7. glutamate 5-kinase, EC 2.7.2.11
   ATP + L-glutamate → ADP + L-Glutamate 5-phosphate  (cytosol)
   Genes: 1309807.3.274.peg

8. Arginine deiminase, EC 3.5.3.6
   L-arginine + H2O → L-citrulline + Ammonium  (cytosol)
   Genes: (MSA_RS10820 or WP_016481399.1) or (WP_016481399.1 or MSA_RS10820)

9. Carbamate kinase, EC 2.7.2.2
   ATP + CO2 + Ammonium ⇌ ADP + Carbamoyl phosphate + 2 H+  (cytosol)
   Genes: MSA_RS10840 or MSA_RS10515 or WP_016481354.1 or arcC [WP_000237847.1]

10. N-acetylornithine carbamoyltransferase, EC 2.1.3.9
   N(2)-acetyl-L-ornithine + Carbamoyl phosphate → N-Acetyl-L-citrulline + phosphate  (cytosol)
   Genes: WP_016480249.1 or WP_000141859.1 or WP_016480248.1 or MSA_RS01670

11. Creatinine iminohydrolase
   creatinine + H2O + H+ ⇌ N-Methylhydantoin + Ammonium  (cytosol)
   Genes: MSA_RS04330

12. L-Erythro-4-Hydroxyglutamate:2-Oxoglutarate Aminotransferase, EC 2.6.1.1
   2-Oxoglutarate + erythro-4-hydroxy-L-glutamate(1-) → 4-hydroxy-2-oxoglutarate(2-) + L-glutamate  (cytosol)
   Genes: MSA_RS03070 or WP_016480446.1

13. 2-dehydro-3-deoxy-phosphogluconate aldolase, EC 4.1.2.14
   4-hydroxy-2-oxoglutarate(2-) ⇌ glyoxylate + Pyruvate  (cytosol)
   Genes: ((MSA_RS09635 or MSA_RS04095) and (MSA_RS04095 or MSA_RS09635)) or (MSA_RS09635 or MSA_RS04095)

14. gamma-glutamyl-gamma aminobutyric acid dehydrogenase, EC 1.2.1.-
   gamma-glutamyl-gamma-butyraldehyde + H2O + NADP+ ⇌ gamma-glutamyl-gamma aminobutyric acid + 2 H+ + NADPH  (cytosol)
   Genes: MSA_RS05695 or WP_016480782.1

15. Gamma-glutamyl-gamma aminobutyric acid dehydrogenase, NAD, EC 1.2.1.-
   gamma-glutamyl-gamma-butyraldehyde + H2O + NAD+ ⇌ gamma-glutamyl-gamma aminobutyric acid + 2 H+ + NADH  (cytosol)
   Genes: MSA_RS05695 or WP_016480782.1

16. methylthioadenosine nucleosidase, EC 3.2.2.16
   5-Methylthioadenosine + H2O → 5-Methylthio-D-ribose + Adenine  (cytosol)
   Genes: MSA_RS08035 and MSA_RS08035

17. L-ProlineNADP+ 5-oxidoreductase, EC 1.5.1.2
   NADP+ + L-proline ⇌ 1-Pyrroline-5-carboxylate + 2 H+ + NADPH  (cytosol)
   Genes: WP_016480237.1 or MSA_RS01160

18. L-ProlineNAD+ 5-Oxidoreductase, EC 1.5.1.2, 1.5.99.8
   NAD+ + L-proline → 1-Pyrroline-5-carboxylate + 2 H+ + NADH  (cytosol)
   Genes: WP_016480237.1 or MSA_RS01160

19. Succinylarginine dihydrolase, EC 2.6.1.69
   2 H2O + 2 H+ + N2-Succinyl-L-arginine → CO2 + 2 Ammonium + N2-Succinyl-L-ornithine  (cytosol)
   Genes: MSA_RS10820 or WP_016481399.1

Genes: MSA_RS04320, WP_016480249.1, WP_000141859.1, WP_016480248.1, MSA_RS01670, MSA_RS01945, MSA_RS09410, MSA_RS10820, WP_016481399.1, MSA_RS10840, MSA_RS10515, WP_016481354.1, arcC, MSA_RS04330, MSA_RS09635, MSA_RS04095, MSA_RS03070, WP_016480446.1, 1309807.3.275.peg, MSA_RS05695, WP_016480782.1, 1309807.3.274.peg, MSA_RS08035, WP_016480237.1, MSA_RS01160

Subsystem: Arginine and proline metabolism